One subsystem of Generic genome-scale metabolic model of Homo sapiens (saracardoso/Metabolic_Models), a genome-scale metabolic model of Homo sapiens: 77 reactions and 27 genes.

1. HMR_0709, EC 3.1.2.2, 3.1.2.22
   H2O + palmitoyl-CoA => CoA + H+ + palmitate  (peroxisome)
   Genes: ACOT7 or ACOT2 or PPT1 or BAAT or ACOT4 or ACOT1 or ACOT6 or PPT2 or EGFL8
   Evidence: PMID 10092594, 6151837

2. HMR_2172, EC 3.1.2.14, 3.1.2.21
   dodecanoyl-[ACP] + H2O => [ACP] + H+ + lauric acid  (cytosol)
   Genes: OLAH or FASN

3. HMR_2150, EC 2.3.1.85
   [ACP] + acetyl-CoA => acetyl-[ACP] + CoA  (cytosol)
   Genes: FASN
   Evidence: PMID 11750882, 4452359, 6137188, 7567999, 7834997, 8962082

4. HMR_2151, EC 2.3.1.85, 2.3.1.39
   [ACP] + malonyl-CoA => CoA + malonyl-[ACP]  (cytosol)
   Genes: MCAT or FASN
   Evidence: PMID 11750882, 12882974, 4452359, 6137188, 7567999, 7834997, 8962082

5. 3-Oxoacyl-Acp Synthase, Mitochondrial Polyunsaturated Fatty Acid Biosynthesis, EC 2.3.1.85
   H+ + hexadecanoyl-[ACP] + malonyl-[ACP] => [ACP] + CO2 + 3-Oxostearoyl-ACP  (cytosol)
   Genes: OXSM
   Evidence: PMID 11750882, 4452359, 6137188, 7567999, 7834997, 8962082

6. Fatty Acid Synthase Polyunsaturated Fatty Acid Biosynthesis, EC 2.3.1.85
   H+ + NADPH + 3-Oxostearoyl-ACP => NADP+ + 3-Hydroxystearoyl-ACP  (cytosol)
   Genes: FASN
   Evidence: PMID 11750882, 4452359, 6137188, 7567999, 7834997, 8962082

7. Fatty Acid Synthase Polyunsaturated Fatty Acid Biosynthesis, EC 2.3.1.85
   3-Hydroxystearoyl-ACP => H2O + (2E)-Octadecenoyl-ACP  (cytosol)
   Genes: FASN
   Evidence: PMID 7567999

8. Fatty Acid Synthase Polyunsaturated Fatty Acid Biosynthesis, EC 2.3.1.85
   H+ + NADPH + (2E)-Octadecenoyl-ACP => NADP+ + Stearoyl-ACP  (cytosol)
   Genes: FASN
   Evidence: PMID 7567999

9. Oleoyl-Acp Hydrolase, EC 2.3.1.85
   H2O + Stearoyl-ACP => [ACP] + H+ + stearate  (cytosol)
   Genes: OLAH
   Evidence: PMID 7567999

10. HMR_2177, EC 3.1.2.14, 2.3.1.85
   H2O + tetradecanoyl-[ACP] => [ACP] + H+ + myristic acid  (cytosol)
   Genes: OLAH or FASN

11. HMR_2182, EC 3.1.2.14, 2.3.1.85
   H2O + hexadecanoyl-[ACP] => [ACP] + H+ + palmitate  (cytosol)
   Genes: OLAH or FASN
   Evidence: PMID 7567999

12. Fas180, EC 2.7.1.91
   3 H+ + malonyl-CoA + 2 NADPH + palmitate => CO2 + CoA + H2O + 2 NADP+ + stearate  (cytosol)
   Evidence: PMID 22041191

13. HMR_2248, EC 3.1.2.14, 2.3.1.85
   H2O + tridecanoyl-[ACP] => [ACP] + H+ + tridecylic acid  (cytosol)
   Genes: OLAH or FASN

14. HMR_2253, EC 3.1.2.14, 2.3.1.85
   H2O + pentadecanoyl-[ACP] => [ACP] + H+ + pentadecylic acid  (cytosol)
   Genes: OLAH or FASN

15. HMR_2258, EC 3.1.2.14, 2.3.1.85
   H2O + heptadecanoyl-[ACP] => [ACP] + H+ + margaric acid  (cytosol)
   Genes: OLAH or FASN

16. Fatty Acyl Coenzyme A Desaturase (N-C18:2CoA -> N-C18:3CoA), EC 1.14.19.1
   H+ + linolenoyl-CoA + NADH + O2 => (6Z,9Z,12Z,15Z)-octadecatetraenoyl-CoA + 2 H2O + NAD+  (cytosol)
   Genes: FADS2

17. Fatty-Acyl Coenzyme A Elongation (N-C20:4CoA), EC 2.3.1.86
   (6Z,9Z,12Z,15Z)-octadecatetraenoyl-CoA + 5 H+ + malonyl-CoA + 4 NADPH + O2 => (8Z,11Z,14Z,17Z)-eicosatetraenoyl-CoA + CO2 + CoA + 3 H2O + 4 NADP+  (cytosol)
   Genes: ELOVL5 or ELOVL4 or ELOVL6 or ELOVL2
   Evidence: PMID 11138005, 15189125

18. Fatty Acyl Coenzyme A Desaturase (N-C20:4CoA -> N-C20:5CoA), EC 1.14.19.1
   (8Z,11Z,14Z,17Z)-eicosatetraenoyl-CoA + H+ + NADH + O2 => (5Z,8Z,11Z,14Z,17Z)-eicosapentaenoyl-CoA + 2 H2O + NAD+  (cytosol)
   Genes: FADS1

19. Fatty-Acyl Coenzyme A Elongation (N-C20:5CoA), EC 2.3.1.86
   (5Z,8Z,11Z,14Z,17Z)-eicosapentaenoyl-CoA + 5 H+ + malonyl-CoA + 4 NADPH + O2 => (7Z,10Z,13Z,16Z,19Z)-docosapentaenoyl-CoA + CO2 + CoA + 3 H2O + 4 NADP+  (cytosol)
   Genes: ELOVL5 or ELOVL4 or ELOVL6 or ELOVL2
   Evidence: PMID 11138005, 15189125

20. Fatty Acyl Coenzyme A Desaturase (N-C18:2CoA -> N-C18:3CoA), EC 1.14.99.25
   H+ + linoleoyl-CoA + NADH + O2 => gamma-linolenoyl-CoA + 2 H2O + NAD+  (cytosol)
   Genes: FADS2 or FADS1

21. Fatty-Acyl Coenzyme A Elongation (N-C18:3CoA), EC 2.3.1.86
   gamma-linolenoyl-CoA + 5 H+ + malonyl-CoA + 4 NADPH + O2 => CO2 + CoA + dihomo-gamma-linolenoyl-CoA + 3 H2O + 4 NADP+  (cytosol)
   Genes: ELOVL5 or ELOVL4 or ELOVL6 or ELOVL2
   Evidence: PMID 11138005, 15189125

22. Fatty Acyl Coenzyme A Desaturase (N-C20:3CoA -> N-C20:4CoA), EC 1.14.19.1
   dihomo-gamma-linolenoyl-CoA + H+ + NADH + O2 => arachidonyl-CoA + 2 H2O + NAD+  (cytosol)
   Genes: FADS1

23. Fatty-Acyl Coenzyme A Elongation (N-C20:4CoA), EC 2.3.1.86
   arachidonyl-CoA + 5 H+ + malonyl-CoA + 4 NADPH + O2 => (7Z,10Z,13Z,16Z)-docosatetraenoyl-CoA + CO2 + CoA + 3 H2O + 4 NADP+  (cytosol)
   Genes: ELOVL5 or ELOVL4 or ELOVL6 or ELOVL2
   Evidence: PMID 11138005, 15189125

24. Fatty Acyl Coenzyme A Desaturase (N-C22:4CoA -> N-C22:5CoA), EC 1.14.19.1
   H+ + NADH + O2 + (7Z,10Z,13Z,16Z)-docosatetraenoyl-CoA => (4Z,7Z,10Z,13Z,16Z)-docosapentaenoyl-CoA + 2 H2O + NAD+  (peroxisome)

25. Fatty Acyl Coenzyme A Desaturase (N-C22:5CoA -> N-C22:6CoA), EC 1.14.19.1
   H+ + NADH + O2 + (7Z,10Z,13Z,16Z,19Z)-docosapentaenoyl-CoA => (4Z,7Z,10Z,13Z,16Z,19Z)-docosahexaenoyl-CoA + 2 H2O + NAD+  (peroxisome)

26. Fatty Acyl Coenzyme A Synthase (N-C8:0CoA), Lumped Reaction, EC 2.3.1.86
   acetyl-CoA + 9 H+ + 3 malonyl-CoA + 6 NADPH => 3 CO2 + 3 CoA + 3 H2O + 6 NADP+ + octanoyl-CoA  (cytosol)
   Genes: FASN
   Evidence: PMID 11756679, 15507492, 2669958

27. Fatty Acyl Coenzyme A Synthase (N-C10:0CoA), EC 2.3.1.86
   3 H+ + malonyl-CoA + 2 NADPH + octanoyl-CoA => CO2 + CoA + decanoyl-CoA + H2O + 2 NADP+  (cytosol)
   Evidence: PMID 11756679, 15507492, 2669958

28. Fatty-Acyl Coenzyme A Synthase (N-C12:0CoA), EC 2.3.1.86
   decanoyl-CoA + 3 H+ + malonyl-CoA + 2 NADPH => CO2 + CoA + H2O + lauroyl-CoA + 2 NADP+  (cytosol)
   Evidence: PMID 11756679, 15507492

29. Fatty-Acyl Coenzyme A Synthase (N-C14:0CoA), EC 2.3.1.86
   3 H+ + lauroyl-CoA + malonyl-CoA + 2 NADPH => CO2 + CoA + H2O + myristoyl-CoA + 2 NADP+  (cytosol)
   Evidence: PMID 11756679, 15507492, 2669958

30. Fatty-Acyl Coenzyme A Synthase (N-C16:0CoA), EC 2.3.1.86
   3 H+ + malonyl-CoA + myristoyl-CoA + 2 NADPH => CO2 + CoA + H2O + 2 NADP+ + palmitoyl-CoA  (cytosol)
   Evidence: PMID 11756679, 15507492, 2669958

31. Palmitoyl Coenzyme A Desaturase (N-C16:0CoA -> N-C16:1CoA), EC 1.14.19.1
   H+ + NADH + O2 + palmitoyl-CoA => 2 H2O + NAD+ + palmitoleoyl-CoA  (cytosol)
   Genes: SCD
   Evidence: PMID 14967823

32. RE3241, EC 2.3.1.16
   H+ + malonyl-CoA + palmitoleoyl-CoA => CO2 + CoA + 3-Oxo-Cis-9-Octadecenoyl Coenzyme A  (cytosol)
   Genes: ELOVL5 or ELOVL4 or ELOVL6 or ELOVL2
   Evidence: PMID 10970790

33. RE3242, EC 2.3.1.16
   H+ + NADPH + 3-Oxo-Cis-9-Octadecenoyl Coenzyme A <=> NADP+ + 3(S)-Hydroxy-Cis-9-Octadecenoyl Coenzyme A  (cytosol)
   Evidence: PMID 10970790

34. RE3243, EC 4.2.1.17
   3(S)-Hydroxy-Cis-9-Octadecenoyl Coenzyme A <=> H2O + Trans,Cis-2,9-Octadecadienoyl Coenzyme A  (cytosol)
   Evidence: PMID 10970790, 11567032, 2114179

35. RE3244, EC 5.1.99.4
   H+ + NADPH + Trans,Cis-2,9-Octadecadienoyl Coenzyme A <=> NADP+ + oleoyl-CoA  (cytosol)
   Evidence: PMID 10970790

36. Fatty Acyl Coenzyme A Desaturase (N-C18:1CoA -> N-C18:2CoA), EC 1.14.99.25
   H+ + NADH + O2 + oleoyl-CoA => (6Z,9Z)-octadecadienoyl-CoA + 2 H2O + NAD+  (cytosol)
   Genes: FADS2

37. Fatty-Acyl Coenzyme A Synthase (N-C18:0CoA), EC 2.3.1.86
   3 H+ + malonyl-CoA + 2 NADPH + palmitoyl-CoA => CO2 + CoA + H2O + 2 NADP+ + stearoyl-CoA  (cytosol)
   Evidence: PMID 11756679, 15507492, 2669958

38. Stearoyl Coenzyme A Desaturase (N-C18:0CoA -> N-C18:1CoA), EC 1.14.19.1
   H+ + NADH + O2 + stearoyl-CoA => 2 H2O + NAD+ + oleoyl-CoA  (cytosol)
   Genes: SCD
   Evidence: PMID 14967823

39. Stearoyl Coenzyme A Desaturase (N-C18:0CoA -> N-C18:1CoA), EC 1.14.19.1
   H+ + NADH + O2 + stearoyl-CoA => 2 H2O + NAD+ + 11-Octadecenoyl Coenzyme A  (cytosol)
   Genes: SCD
   Evidence: PMID 14967823

40. Fatty Acyl Coenzyme A Desaturase (N-C18:1CoA -> N-C18:2CoA), EC 1.14.19.1
   H+ + NADH + O2 + 11-Octadecenoyl Coenzyme A => (6Z,9Z)-octadecadienoyl-CoA + 2 H2O + NAD+  (cytosol)
   Genes: FADS2

41. Stearoyl Coenzyme A Desaturase (N-C18:0CoA -> N-C18:1CoA), EC 1.14.19.1
   H+ + NADH + O2 + stearoyl-CoA => (2E)-octadecenoyl-CoA + 2 H2O + NAD+  (cytosol)
   Genes: SCD
   Evidence: PMID 14967823

42. Fatty Acyl Coenzyme A Desaturase (N-C18:1CoA -> N-C18:2CoA), EC 1.14.99.25
   (2E)-octadecenoyl-CoA + H+ + NADH + O2 => (6Z,9Z)-octadecadienoyl-CoA + 2 H2O + NAD+  (cytosol)
   Genes: FADS2

43. Desaturation of Myristic Acid to 9-Tetradecenoic Acid, EC 1.14.19.1
   H+ + myristoyl-CoA + NADH + O2 => 2 H2O + NAD+ + Tetradecenoyl Coenzyme A (N-C14:1)  (cytosol)
   Genes: FADS2

44. B-Ketoacyl Synthetase (Palmitate, N-C16:0), EC 2.3.1.85
   acetyl-CoA + 20 H+ + 7 malonyl-CoA + 14 NADPH => 7 CO2 + 8 CoA + 6 H2O + 14 NADP+ + palmitate  (cytosol)
   Evidence: PMID 11756679, 15507492, 2669958

45. (3R)-3-Hydroxytetradecanoyl-[Acyl-Carrier-Protein]:NADP+ Oxidoreductase Fatty Acid Biosynthesis, EC 2.3.1.85
   HMA + NADP+ => 3-oxotetradecanoyl-[ACP] + H+ + NADPH  (cytosol)
   Genes: FASN
   Evidence: PMID 11750882, 4452359, 6137188, 7567999, 7834997, 8962082

46. Palmitoyl Coenzyme A Hydrolase, EC 3.1.2.2
   H2O + stearoyl-CoA <=> CoA + H+ + stearate  (mitochondria)
   Genes: ACOT7 or ACOT2
   Evidence: PMID 10092594, 10578051, 16103133, 16940157, 9153233

47. Palmitoyl Coenzyme A Hydrolase, EC 3.1.2.2
   H2O + stearoyl-CoA <=> CoA + H+ + stearate  (peroxisome)
   Genes: ACOT8 or BAAT or ACOT4
   Evidence: PMID 10092594, 10578051, 16103133, 16940157, 9153233

48. RE0569
   H+ + malonyl-CoA + eicosanoyl-CoA => CO2 + CoA + 3-oxodocosanoyl-CoA  (extracellular)
   Genes: LOXL2
   Evidence: PMID 10479480

49. RE0572, EC 1.3.1.93
   H+ + NADPH + (2E)-docosenoyl-CoA <=> NADP+ + docosanoyl-CoA  (nucleus)
   Genes: CINP
   Evidence: PMID 10479480

50. RE0573, EC 2.3.1.199
   H+ + docosanoyl-CoA + malonyl-CoA => CoA + CO2 + 3-oxotetracosanoyl-CoA  (nucleus)
   Genes: HIRIP3
   Evidence: PMID 10479480

51. Palmitoyl Coenzyme A Hydrolase, EC 3.1.2.2
   eicosanoyl-CoA + H2O <=> CoA + H+ + eicosanoate  (mitochondria)
   Genes: ACOT7 or ACOT2
   Evidence: PMID 10092594, 10578051, 16103133, 16940157, 9153233

52. Palmitoyl Coenzyme A Hydrolase, EC 3.1.2.2
   eicosanoyl-CoA + H2O <=> CoA + H+ + eicosanoate  (peroxisome)
   Genes: ACOT8 or BAAT or ACOT4
   Evidence: PMID 10092594, 10578051, 16103133, 16940157, 9153233

53. Palmitoyl Coenzyme A Hydrolase, EC 3.1.2.2
   docosanoyl-CoA + H2O <=> CoA + H+ + behenic acid  (mitochondria)
   Genes: ACOT7 or ACOT2
   Evidence: PMID 10092594, 10578051, 16103133, 16940157, 9153233

54. Palmitoyl Coenzyme A Hydrolase, EC 3.1.2.2
   docosanoyl-CoA + H2O <=> CoA + H+ + behenic acid  (peroxisome)
   Genes: ACOT8 or BAAT or ACOT4
   Evidence: PMID 10092594, 10578051, 16103133, 16940157, 9153233

55. Palmitoyl Coenzyme A Hydrolase, EC 3.1.2.2
   H2O + tetracosanoyl-CoA <=> CoA + H+ + lignocerate  (mitochondria)
   Genes: ACOT7 or ACOT2
   Evidence: PMID 10092594, 10578051, 16103133, 16940157, 9153233

56. Palmitoyl Coenzyme A Hydrolase, EC 3.1.2.2
   H2O + tetracosanoyl-CoA <=> CoA + H+ + lignocerate  (peroxisome)
   Genes: ACOT8 or BAAT or ACOT4
   Evidence: PMID 10092594, 10578051, 16103133, 16940157, 9153233

57. RE0580, EC 3.1.2.2
   H+ + palmitoyl-CoA + malonyl-CoA => CoA + CO2 + 3-oxooctadecanoyl-CoA  (lysosome)
   Genes: CTSA
   Evidence: PMID 10479480

58. RE0580, EC 3.1.2.2
   H+ + malonyl-CoA + palmitoyl-CoA => CO2 + CoA + 3-oxooctadecanoyl-CoA  (endoplasmic reticulum)
   Genes: ELOVL5 or ELOVL1 or ELOVL6 or ELOVL2
   Evidence: PMID 10479480

59. RE0581, EC 2.7.4.9
   H+ + NADPH + 3-oxooctadecanoyl-CoA <=> NADP+ + 3-hydroxyoctadecanoyl-CoA  (endoplasmic reticulum)
   Genes: ELOVL1
   Evidence: PMID 10479480

60. RE0582, EC 2.7.4.9
   3-hydroxyoctadecanoyl-CoA <=> H2O + (2E)-octadecenoyl-CoA  (nucleus)
   Genes: HIRIP3
   Evidence: PMID 10479480

61. RE0583, EC 2.7.4.6
   H+ + NADPH + (2E)-octadecenoyl-CoA <=> NADP+ + stearoyl-CoA  (nucleus)
   Genes: ANAPC11
   Evidence: PMID 10479480

62. RE3241, EC 2.3.1.16
   H+ + malonyl-CoA + palmitoleoyl-CoA => CO2 + CoA + 3-Oxo-Cis-9-Octadecenoyl Coenzyme A  (endoplasmic reticulum)
   Genes: ELOVL5 or ELOVL1 or ELOVL6 or ELOVL2
   Evidence: PMID 10970790

63. RE3242, EC 4.2.1.17
   H+ + NADPH + 3-Oxo-Cis-9-Octadecenoyl Coenzyme A <=> NADP+ + 3(S)-Hydroxy-Cis-9-Octadecenoyl Coenzyme A  (endoplasmic reticulum)
   Genes: ELOVL1
   Evidence: PMID 10970790

64. RE3243, EC 4.2.1.17
   3(S)-Hydroxy-Cis-9-Octadecenoyl Coenzyme A <=> H2O + Trans,Cis-2,9-Octadecadienoyl Coenzyme A  (endoplasmic reticulum)
   Genes: ELOVL1
   Evidence: PMID 10970790, 11567032, 2114179

65. RE3244
   H+ + NADPH + Trans,Cis-2,9-Octadecadienoyl Coenzyme A <=> NADP+ + oleoyl-CoA  (endoplasmic reticulum)
   Genes: ELOVL1
   Evidence: PMID 10970790

66. RE3224
   H+ + malonyl-CoA + oleoyl-CoA => CO2 + CoA + 3-oxo-11-cis-eicosenoyl-CoA  (endoplasmic reticulum)
   Genes: ELOVL5 or ELOVL1 or ELOVL6 or ELOVL2
   Evidence: PMID 10970790

67. RE3227
   H+ + NADPH + 3-oxo-11-cis-eicosenoyl-CoA <=> NADP+ + 3(S)-hydroxy-11-cis-eicosenoyl-CoA  (endoplasmic reticulum)
   Genes: ELOVL1
   Evidence: PMID 10970790

68. RE3228
   3(S)-hydroxy-11-cis-eicosenoyl-CoA <=> H2O + trans,cis-2,11-eicosadienoyl-CoA  (endoplasmic reticulum)
   Genes: ELOVL1
   Evidence: PMID 10970790

69. RE3229
   H+ + NADPH + trans,cis-2,11-eicosadienoyl-CoA <=> (11Z)-eicosenoyl-CoA + NADP+  (endoplasmic reticulum)
   Genes: ELOVL1
   Evidence: PMID 10970790

70. RE3225
   (11Z)-eicosenoyl-CoA + H+ + malonyl-CoA => CO2 + CoA + 3-oxo-13cis-docosenoyl-CoA  (endoplasmic reticulum)
   Genes: ELOVL5 or ELOVL1 or ELOVL6 or ELOVL2
   Evidence: PMID 10970790

71. RE3230
   H+ + NADPH + 3-oxo-13cis-docosenoyl-CoA <=> NADP+ + 3(S)-hydroxy-13-cis-docosenoyl-CoA  (endoplasmic reticulum)
   Genes: ELOVL1
   Evidence: PMID 10970790

72. RE3231
   3(S)-hydroxy-13-cis-docosenoyl-CoA <=> H2O + trans,cis-2,13-docosadienoyl-CoA  (endoplasmic reticulum)
   Genes: ELOVL1
   Evidence: PMID 10970790

73. RE3232
   H+ + NADPH + trans,cis-2,13-docosadienoyl-CoA <=> (13Z)-docosenoyl-CoA + NADP+  (endoplasmic reticulum)
   Genes: ELOVL1
   Evidence: PMID 10970790

74. RE3226
   (13Z)-docosenoyl-CoA + H+ + malonyl-CoA => CO2 + CoA + 3-oxo-cis-15-tetracosaenoyl-CoA  (endoplasmic reticulum)
   Genes: ELOVL5 or ELOVL1 or ELOVL6 or ELOVL2
   Evidence: PMID 10970790

75. RE3234, EC 1.1.1.35
   H+ + NADPH + 3-oxo-cis-15-tetracosaenoyl-CoA <=> NADP+ + 3(S)-hydroxy-cis-15-tetracosaenoyl-CoA  (endoplasmic reticulum)
   Genes: ELOVL1
   Evidence: PMID 10970790

76. RE3235, EC 1.1.1.35
   3(S)-hydroxy-cis-15-tetracosaenoyl-CoA <=> H2O + trans,cis-2,15-tetracosadienoyl-CoA  (endoplasmic reticulum)
   Genes: ELOVL1
   Evidence: PMID 10970790

77. RE3236
   H+ + NADPH + trans,cis-2,15-tetracosadienoyl-CoA <=> (15Z)-tetracosenoyl-CoA + NADP+  (endoplasmic reticulum)
   Genes: ELOVL1
   Evidence: PMID 10970790

Subsystem: Fatty acid biosynthesis